De Novo Triacylglycerol Biosynthesis TG(20:0/18:3(9Z,12Z,15Z)/22:5(7Z,10Z,13Z,16Z,19Z)) (SMP0019361, PW020236)

Organism: Homo sapiens
Category: Metabolite Pathway / Metabolic

Description:
A triglyceride (TG, triacylglycerol, TAG, or triacylglyceride) is an ester derived from glycerol and three fatty acids. Triglycerides are the main constituents of body fat in humans and other animals, as well as vegetable fat. They are also present in the blood to enable the bidirectional transference of adipose fat and blood glucose from the liver, and are a major component of human skin oils. (Wikipedia) De novo biosynthesis of triglycerides is also known as the phosphatidic acid pathway, and it is mainly associated with the liver and adipose tissue. All membrane-localized enzymes are coloured dark green in the image. First, dihydroxyacetone phosphate (or glycerone phosphate) from glycolysis is used by the cytosolic enzyme glycerol-3-phosphate dehydrogenase [NAD(+)] to synthesize sn-glycerol 3-phosphate. Second, the mitochondrial outer membrane enzyme glycerol-3-phosphate acyltransferase esterifies an acyl-group to the sn-1 position of sn-glycerol 3-phosphate to form 1-acyl-sn-glycerol 3-phosphate (lysophosphatidic acid or LPA). The next three steps are localized to the endoplasmic reticulum membrane. The enzyme 1-acyl-sn-glycerol-3-phosphate acyltransferase converts LPA into phosphatidic acid (1,2-diacyl-sn-glycerol 3-phosphate) by esterifying an acyl-group to the sn-2 position of the glycerol backbone. Next, magnesium-dependent phosphatidate phosphatase catalyzes the conversion of phosphatidic acid into diacylglycerol. Last, the enzyme diacylglycerol O-acyltransferase synthesizes triacylglycerol from diacylglycerol and a fatty acyl-CoA.

Reactions and transport:
1. NADH + Dihydroxyacetone phosphate + Hydrogen Ion => NAD + Glycerol 3-phosphate; catalysed by Glycerol-3-phosphate dehydrogenase [NAD(+)], cytoplasmic (GPD1)
2. Eicosanoyl-CoA + Glycerol 3-phosphate => Coenzyme A + LPA(20:0/0:0); catalysed by Glycerol-3-phosphate acyltransferase 1, mitochondrial (GPAM)
3. LPA(20:0/0:0) + alpha-Linolenoyl-CoA => Coenzyme A + PA(20:0/18:3(9Z,12Z,15Z)); catalysed by 1-acyl-sn-glycerol-3-phosphate acyltransferase alpha (AGPAT1)
4. Water + PA(20:0/18:3(9Z,12Z,15Z)) => DG(20:0/18:3(9Z,12Z,15Z)/0:0) + Phosphate; catalysed by Phosphatidate phosphatase LPIN1 (LPIN1)
5. Clupanodonoyl-CoA + DG(20:0/18:3(9Z,12Z,15Z)/0:0) => Coenzyme A + TG(20:0/18:3(9Z,12Z,15Z)/22:5(7Z,10Z,13Z,16Z,19Z)); catalysed by Diacylglycerol O-acyltransferase 1 (DGAT1)

Linked pathways:
Glycolysis via Dihydroxyacetone phosphate

Proteins:
Glycerol-3-phosphate acyltransferase 1, mitochondrial (GPAM, Q9HCL2); Glycerol-3-phosphate dehydrogenase [NAD(+)], cytoplasmic (GPD1, P21695); 1-acyl-sn-glycerol-3-phosphate acyltransferase alpha (AGPAT1, Q99943); Diacylglycerol O-acyltransferase 1 (DGAT1, O75907); Phosphatidate phosphatase LPIN1 (LPIN1, Q14693)

Metabolites:
Clupanodonoyl-CoA; Coenzyme A; DG(20:0/18:3(9Z,12Z,15Z)/0:0); Dihydroxyacetone phosphate; Eicosanoyl-CoA; Glycerol 3-phosphate; Hydrogen Ion; LPA(20:0/0:0); NAD; NADH; PA(20:0/18:3(9Z,12Z,15Z)); Phosphate; TG(20:0/18:3(9Z,12Z,15Z)/22:5(7Z,10Z,13Z,16Z,19Z)); Water; alpha-Linolenoyl-CoA

References:
PMID 18238778, PMID 21873652, PMID 16214399, PMID 8944226, PMID 24549054, PMID 7772607, PMID 14702039, PMID 17974005